Pentose and glucuronate interconversions in Wolbachia sp. subsp. Brugia malayi (strain TRS)
Subsystem of Path2Models BMID000000141704, a genome-scale metabolic model of Wolbachia sp. subsp. Brugia malayi (strain TRS). It holds 1 reaction and 2 genes.
The model assigns no subsystems; reactions are grouped by the KEGG pathway of their KEGG reaction, so a group may be only a fragment of its pathway. Arrows are two-way because the pipeline did not curate directions.

1. D-Ribulose-5-phosphate 3-epimerase, EC 5.1.3.1
   D-xylulose 5-phosphate(2-) <=> D-ribulose 5-phosphate(2-)  (intracellular)
   Genes: Wbm0236 or MetaCyc_GH18_271_MONOMER

Genes: Wbm0236, MetaCyc_GH18_271_MONOMER